One subsystem of MAGs_co_5657 (ParkinsonLab/ChickenGIT_modeling), a genome-scale metabolic model of an organism or community that the file does not name: 33 reactions.

reaction | equation | compartment | EC | gene rule | PMID
Butanoate:CoA ligase (AMP-forming) | ATP + CoA + Butyrate → H+ + AMP + PPi + Butyryl-CoA | cytosol | 6.2.1.3 | - | -
Palmitate:CoA ligase (AMP-forming) | ATP + CoA + Palmitate → H+ + AMP + PPi + Palmitoyl-CoA | cytosol | 6.2.1.3 | - | -
FACOAL140(ISO) | ATP + CoA + fa1 → AMP + PPi + fa1coa | cytosol | 6.2.1.3 | - | -
FACOAL150(anteiso) | ATP + CoA + fa4 → AMP + PPi + fa4coa | cytosol | 6.2.1.3 | - | -
FACOAL150(ISO) | ATP + CoA + fa3 → AMP + PPi + fa3coa | cytosol | 6.2.1.3 | - | -
FACOAL160(ISO) | ATP + CoA + fa6 → AMP + PPi + fa6coa | cytosol | 6.2.1.3 | - | -
FACOAL170(anteiso) | ATP + CoA + fa12 → AMP + PPi + fa12coa | cytosol | 6.2.1.3 | - | -
FACOAL170(ISO) | ATP + CoA + fa11 → AMP + PPi + fa11coa | cytosol | 6.2.1.3 | - | -
acyl-coenzyme A ligase | ATP + CoA + Myristic acid → H+ + AMP + PPi + Myristoyl-CoA | cytosol | 6.2.1.3 | - | -
fatty-acid-CoA ligase (decanoate transport via vectoral Co-A coupling) | ATP [cytosol] + CoA [cytosol] + H+ [extracellular space] + Decanoate [extracellular space] → 2 H+ [cytosol] + AMP [cytosol] + PPi [cytosol] + Decanoyl-CoA [cytosol] | several | 6.2.1.3 | - | -
fatty-acid-CoA ligase (dodecanoate transport via vectoral Co-A coupling) | ATP [cytosol] + CoA [cytosol] + H+ [extracellular space] + ddca [extracellular space] → 2 H+ [cytosol] + AMP [cytosol] + PPi [cytosol] + Lauroyl-CoA [cytosol] | several | 6.2.1.3 | - | -
fatty-acid-CoA ligase (tetradecanoate transport via vectoral Co-A coupling) | ATP [cytosol] + CoA [cytosol] + H+ [extracellular space] + Myristic acid [extracellular space] → 2 H+ [cytosol] + AMP [cytosol] + PPi [cytosol] + Myristoyl-CoA [cytosol] | several | 6.2.1.3 | - | -
fatty-acid-CoA ligase (tetradecenoate transport via vectoral Co-A coupling) | ATP [cytosol] + CoA [cytosol] + H+ [extracellular space] + tetradecenoate [extracellular space] → H+ [cytosol] + AMP [cytosol] + PPi [cytosol] + Tetradecenoyl-CoA [cytosol] | several | 6.2.1.3 | - | -
fatty-acid-CoA ligase (hexadecanoate transport via vectoral Co-A coupling) | ATP [cytosol] + CoA [cytosol] + H+ [extracellular space] + Palmitate [extracellular space] → 2 H+ [cytosol] + AMP [cytosol] + PPi [cytosol] + Palmitoyl-CoA [cytosol] | several | 6.2.1.3 | - | -
fatty-acid-CoA ligase (hexadecenoate transport via vectoral Co-A coupling) | ATP [cytosol] + CoA [cytosol] + H+ [extracellular space] + hexadecenoate [extracellular space] → H+ [cytosol] + AMP [cytosol] + PPi [cytosol] + Hexadecenoyl-CoA [cytosol] | several | 6.2.1.3 | - | -
fatty-acid-CoA ligase (octadecanoate transport via vectoral Co-A coupling) | ATP [cytosol] + CoA [cytosol] + H+ [extracellular space] + ocdca [extracellular space] → 2 H+ [cytosol] + AMP [cytosol] + PPi [cytosol] + strcoa [cytosol] | several | 6.2.1.3 | - | -
fatty-acid-CoA ligase (octadecenoate transport via vectoral Co-A coupling) | ATP [cytosol] + CoA [cytosol] + H+ [extracellular space] + octadecenoate [extracellular space] → H+ [cytosol] + AMP [cytosol] + PPi [cytosol] + Octadecenoyl-CoA [cytosol] | several | 6.2.1.3 | - | -
fatty-acid-CoA ligase (hexanoate transport via vectoral Co-A coupling) | ATP [cytosol] + CoA [cytosol] + H+ [extracellular space] + Hexanoate [extracellular space] → 2 H+ [cytosol] + AMP [cytosol] + PPi [cytosol] + Hexanoyl-CoA [cytosol] | several | 6.2.1.3 | - | -
fatty-acid-CoA ligase (octanoate transport via vectoral Co-A coupling) | ATP [cytosol] + CoA [cytosol] + H+ [extracellular space] + octanoate [extracellular space] → 2 H+ [cytosol] + AMP [cytosol] + PPi [cytosol] + Octanoyl-CoA [cytosol] | several | 6.2.1.3 | - | -
octanoyl-CoA ligase | ATP + CoA + octanoate → H+ + AMP + PPi + Octanoyl-CoA | cytosol | 6.2.1.3 | - | -
fatty-acid--CoA ligase (octadecynoate) | ATP + CoA + octadecynoate → AMP + PPi + Octadecynoyl-CoA | cytosol | 6.2.1.3 | - | -
acyl-coenzyme A ligase | ATP + CoA + ocdca → H+ + AMP + PPi + strcoa | cytosol | 6.2.1.3 | - | -
acyl-coenzyme A ligase | ATP + CoA + ddca → H+ + AMP + PPi + Lauroyl-CoA | cytosol | 6.2.1.3 | - | -
fatty-acid--CoA ligase (decanoate), peroxisomal | ATP + CoA + Decanoate → H+ + AMP + PPi + Decanoyl-CoA | cytosol | 6.2.1.3 | - | -
fatty-acid--CoA ligase (Iso-C16:1) | ATP + CoA + Fatty acid (Iso-C16:1) ⇌ H+ + AMP + PPi + Iso-C16:1 CoA | cytosol | 6.2.1.3 | - | -
fatty-acid--CoA ligase (anteiso-C17:1) | ATP + CoA + Fatty acid (Anteiso-C17:1) ⇌ H+ + AMP + PPi + Anteiso-C17:1 CoA | cytosol | 6.2.1.3 | - | -
fatty-acid--CoA ligase (Iso-C17:1) | ATP + CoA + Fatty acid (Iso-C17:1) ⇌ H+ + AMP + PPi + Iso-C17:1 CoA | cytosol | 6.2.1.3 | - | -
fatty-acid--CoA ligase (Iso-C14:0) | ATP + CoA + fa1 → AMP + PPi + Iso-C14:0 CoA | cytosol | 6.2.1.3 | - | -
fatty-acid--CoA ligase (anteiso-C15:0) | ATP + CoA + fa4 → AMP + PPi + Anteiso-C15:0 CoA | cytosol | 6.2.1.3 | - | -
fatty-acid--CoA ligase (Iso-C15:0) | ATP + CoA + fa3 → AMP + PPi + Iso-C15:0 CoA | cytosol | 6.2.1.3 | - | -
fatty-acid--CoA ligase (Iso-C16:0) | ATP + CoA + fa6 → AMP + PPi + Iso-C16:0 CoA | cytosol | 6.2.1.3 | - | -
fatty-acid--CoA ligase (Iso-C17:0) | ATP + CoA + fa11 → AMP + PPi + Iso-C17:0 CoA | cytosol | 6.2.1.3 | - | -
acyl coa transferase (c18:1(c9)) | ATP + CoA + Oleate → H+ + AMP + PPi + cis-octadec-9-enoyl-coa | cytosol | 6.2.1.3 | - | -

Subsystem: long chain fatty acid ester synthesis (engineered)